iCyc792 (Fxe/biomodels), a genome-scale metabolic model of an organism or community that the file does not name: subsystems with one or two reactions
The model file names no subsystems; reactions are grouped by the subsystem or pathway that their identifiers have in BiGG, VMH, KEGG or MetaCyc, so a group may be only a fragment of its pathway.

- L-Alanine <=> D-Alanine in the cytosol. L-Alanine racemase (EC 5.1.1.1), encoded by PCC7424_0862.
- 2 D-Alanine + ATP <=> H+ + ADP + Phosphate + Ala-Ala in the cytosol. D-AlanineD-Alanine ligase (ADP-forming) (EC 6.3.2.4), encoded by PCC7424_0104.
Subsystem: D-Alanine metabolism

- L-Aspartate + H+ => CO2 + beta-Alanine in the cytosol. L-Aspartate 1-carboxy-lyase (EC 4.1.1.11), encoded by PCC7424_4323.
- ATP + beta-Alanine + Pantoate => H+ + PPi + AMP + PAN in the cytosol. (R)-Pantoate:beta-alanine ligase (AMP-forming) (EC 6.3.2.1), encoded by PCC7424_5340.
Subsystem: beta-Alanine metabolism

- FAD + Succinate => FADH2 + Fumarate in the cytosol. Succinate:(acceptor) oxidoreductase (EC 1.3.99.1), encoded by PCC7424_5330 and PCC7424_1687.
Subsystem: Carbon fixation pathways in prokaryotes

- H2O + GTP => H+ + Formate + 7,8-Dihydroneopterin 3'-triphosphate in the cytosol. GTP cyclohydrolase I (EC 3.5.4.16), encoded by PCC7424_3847 or PCC7424_3350.
Subsystem: superpathway of chorismate metabolism

- NAD + H2 => NADH + H+ in the cytosol. Hydrogen:NAD+ oxidoreductase (EC 1.12.1.2), encoded by (PCC7424_4163 and PCC7424_4160) and PCC7424_4164 and PCC7424_4167 and PCC7424_4166.
Subsystem: hydrogen oxidation II (aerobic, NAD)

- NADP + H2 => H+ + NADPH in the cytosol. hydrogen:NADP+ oxidoreductase (EC 1.12.1.3), encoded by (PCC7424_4163 and PCC7424_4160) and PCC7424_4164 and PCC7424_4167 and PCC7424_4166.
Subsystem: hydrogen oxidation III (anaerobic, NADP)

- H+ + L-Lysine => CO2 + Cadaverine in the cytosol. L-Lysine carboxy-lyase (EC 4.1.1.18), encoded by PCC7424_3429.
Subsystem: Lysine degradation

- Pyruvate + L-Aspartate4-semialdehyde => 2 H2O + H+ + Dihydrodipicolinate in the cytosol. L-Aspartate-4-semialdehyde hydro-lyase (adding pyruvate and (EC 4.2.1.52), encoded by PCC7424_0756.
Subsystem: L-lysine biosynthesis I

- 2 H+ + 2 O2- => O2 + H2O2 in the cytosol. Superoxide:superoxide oxidoreductase (EC 1.15.1.1), encoded by PCC7424_4520.
Subsystem: superoxide radicals degradation

- H2O + PPi => H+ + 2 Phosphate in the cytosol. Pyrophosphate phosphohydrolase (EC 3.6.1.1), encoded by PCC7424_3268.
Subsystem: (aminomethyl)phosphonate degradation

- NADP + D-glucose-6-phosphate <=> H+ + NADPH + 6-phospho-D-glucono-1-5-lactone in the cytosol. D-Glucose-6-phosphate:NADP+ 1-oxoreductase (EC 1.1.1.49), encoded by PCC7424_1498.
Subsystem: pentose phosphate pathway (oxidative branch) I

- NADH + 2 fe3 => NAD + H+ + 2 Fe2+ in the cytosol. NADH:Fe2+ oxidoreductase (EC 1.16.1.7), encoded by PCC7424_3022.
Subsystem: iron reduction and absorption

- ATP + CoA + Propionate => PPi + AMP + Propionyl-CoA in the cytosol. Propanoate:CoA ligase (AMP-forming) (EC 6.2.1.1), encoded by PCC7424_3203.
Subsystem: beta-alanine biosynthesis II

- NH3 + 2 ATP + H2CO3 => H+ + 2 ADP + Phosphate + Carbamoylphosphate in the cytosol. carbamoyl-phosphate synthase (EC 6.3.5.5), encoded by PCC7424_5230 and PCC7424_3196.
Subsystem: UREA CYCLE

- Pyruvate + H+ => CO2 + Acetaldehyde in the cytosol. Pyruvate carboxy-lyase (EC 4.1.1.1), encoded by PCC7424_4879.
Subsystem: pyruvate fermentation to ethanol II

- Phosphate + Acetyl-CoA <=> CoA + Acetylphosphate in the cytosol. Acetyl-CoA:orthophosphate acetyltransferase (EC 2.3.1.8), encoded by PCC7424_4809.
- ATP + Acetate <=> ADP + Acetylphosphate in the cytosol. ATP:acetate phosphotransferase (EC 2.7.2.1), encoded by PCC7424_3504.
Subsystem: Taurine and hypotaurine metabolism

- UDP-glucose => H+ + UDP + Cellulose in the cytosol. Cellulose synthase (EC 2.4.1.12), encoded by PCC7424_1339.
Subsystem: Glycogen and sucrose metabolism

- H+ + UTP + Glucose-1-phosphate <=> PPi + UDP-glucose in the cytosol. UTP:alpha-D-glucose-1-phosphate uridylyltransferase (EC 2.7.7.9), no gene assigned.
- H2O + 2 NAD + UDP-glucose <=> 2 NADH + 3 H+ + UDPglucuronate in the cytosol. UDPglucose:NAD+ oxidoreductase (EC 1.1.1.22), encoded by PCC7424_1850.
Subsystem: Pentose and glucuronate interconversions

- Isopentenyldiphosphate + Farnesyldiphosphate => PPi + trans,trans,cis-Geranylgeranyl diphosphate in the cytosol. Farnesyl diphosphate:Isopentenyl diphosphate farnesyl transferase (EC 2.5.1.31), encoded by PCC7424_0844.
Subsystem: rubber biosynthesis

- H+ + NADPH + 2 Farnesyldiphosphate => 2 PPi + NADP + Supraene in the cytosol. Squalene synthase (EC 2.5.1.21), encoded by PCC7424_1894.
Subsystem: superpathway of ergosterol biosynthesis I

- Supraene => Diploptene in the cytosol. squalene mutase (cyclizing) (EC 5.4.99.17), encoded by PCC7424_3320.
- H2O + Supraene => 22-Hopanol in the cytosol. squalene mutase (cyclizing) (EC 5.4.99.17), encoded by PCC7424_3320.
Subsystem: Sesquiterpenoid and triterpenoid biosynthesis

- H2O [cytosol] + ATP [cytosol] + Arsenite [cytosol] => H+ [cytosol] + ADP [cytosol] + Phosphate [cytosol] + Arsenite [periplasm]. arsenite efflux via ATP hydrolysis (periplasm) (EC 3.6.3.16), encoded by PCC7424_3278.
Subsystem: arsenate detoxification IV (mycothiol)

- L-Aspartate + Fumarate => H+ + Succinate + Iminoaspartate in the cytosol. L-aspartate oxidase (EC 1.4.3.16), encoded by PCC7424_0392.
Subsystem: NAD de novo biosynthesis IV (anaerobic)

- H2O + Ala-Ala => 2 D-Alanine in the cytosol. D-Ala-D-Ala dipeptidase (EC 3.4.13.22, 3.4.17.14), encoded by PCC7424_4557.
Subsystem: vancomycin resistance I

- H+ + L-Threonine phosphate => CO2 + (R)-1-Aminopropan-2-yl phosphate in the cytosol. threonine-phosphate decarboxylase, encoded by PCC7424_0722.
Subsystem: Vitamin B12 metabolism

- NADH + 2-C-methyl-D-erythritol2-4-cyclodiphosphate => H2O + NAD + 1-Hydroxy-2-methyl-2-butenyl 4-diphosphate in the cytosol. 2C-methyl-D-erythritol 2,4 cyclodiphosphate dehydratase, encoded by PCC7424_5324.
Subsystem: Polyprenyl Metabolism

- NH3 [periplasm] <=> NH3 [cytosol]. ammonium transport via diffusion, encoded by PCC7424_0499 or PCC7424_2303.
- H+ [periplasm] + Nitrite [periplasm] <=> H+ [cytosol] + Nitrite [cytosol]. nitrite transport via proton symport, encoded by PCC7424_3528.
Subsystem: Transport, extracellular

- Arsenite [cytosol] => Arsenite [periplasm]. arsenite transporter via uniport, encoded by PCC7424_3333 or PCC7424_4948.
- Arsenite [extracellular] <=> Arsenite [periplasm]. arsenite transport via diffusion (extracellular to periplasm), no gene assigned.
Subsystem: arsenic detoxification (mammals)

- 2 Acetyl-CoA <=> CoA + Acetoacetyl-CoA in the cytosol. Acetyl-CoA:acetyl-CoA C-acetyltransferase (EC 2.3.1.9), encoded by PCC7424_0494.
- NAD + 1-Alcohol <=> NADH + H+ + RCHO in the cytosol. primary_alcohol:NAD+ oxidoreductase (EC 1.1.1.1), encoded by (PCC7424_3674) and (PCC7424_5216).
Subsystem: Fatty Acid Degradation

- CoA + Benzoyl acetyl-CoA <=> Acetyl-CoA + Benzoyl-CoA in the cytosol. rxn03796 (EC 2.3.1.16), encoded by PCC7424_0494.
Subsystem: Ethylbenzene degradation

- Acetyl-CoA + (4Z,7Z,10Z,13Z,16Z,19Z)-Docosahexaenoyl-CoA <=> CoA + (6Z,9Z,12Z,15Z,18Z,21Z)-3-Oxotetracosahexa-6,9,12,15,18,21-enoyl-CoA in the cytosol. rxn07727 (EC 2.3.1.16), encoded by PCC7424_0494.
- Acetyl-CoA + (4Z,7Z,10Z,13Z,16Z)-Docosapentaenoyl-CoA <=> CoA + (6Z,9Z,12Z,15Z,18Z)-3-Oxotetracosapenta-6,9,12,15,18-enoyl-CoA in the cytosol. rxn07743 (EC 2.3.1.16), encoded by PCC7424_0494.
Subsystem: Biosynthesis of unsaturated fatty acids

- CoA + 7-Methyl-3-oxo-6-octenoyl-CoA <=> Acetyl-CoA + 5-Methylhex-4-enoyl-CoA in the cytosol. 7-methyl-3-oxo-6-octenoyl-CoA:acetyl-CoA C-acyltransferase (EC 2.3.1.16), encoded by PCC7424_0494.
- CoA + 5-Methyl-3-oxo-4-hexenoyl-CoA <=> Acetyl-CoA + Dimethylacryloyl-CoA in the cytosol. 3-methylcrotonyl-CoA:acetyl-CoA C-acyltransferase (EC 2.3.1.16), encoded by PCC7424_0494.
Subsystem: Geraniol degradation

- H+ + Indolepyruvate => CO2 + Indoleacetaldehyde in the cytosol. Indol-3-yl-pyruvate carboxy-lyase (EC 4.1.1.74), encoded by PCC7424_4879.
Subsystem: Tryptophan metabolism

- NAD + (2-Naphthyl)methanol <=> NADH + H+ + 2-Naphthaldehyde in the cytosol. alcohol:NAD+ oxidoreductase (EC 1.1.1.1), encoded by (PCC7424_3674) and (PCC7424_5216).
- NAD + 1-Naphthalenemethanol <=> NADH + H+ + 1-Naphthaldehyde in the cytosol. alcohol:NAD+ oxidoreductase (EC 1.1.1.1), encoded by (PCC7424_3674) and (PCC7424_5216).
Subsystem: Naphthalene degradation

- NAD + Retinol <=> NADH + H+ + Retinal in the cytosol. Retinol:NAD+ oxidoreductase (EC 1.1.1.1), encoded by (PCC7424_3674) and (PCC7424_5216).
Subsystem: Retinol metabolism

- NAD + trans-3-Chloro-2-propene-1-ol <=> NADH + H+ + 3-Chloroallyl aldehyde in the cytosol. trans-3-Chloro-2-propene-1-ol:NAD+ oxidoreductase (EC 1.1.1.1), encoded by (PCC7424_3674) and (PCC7424_5216).
- NAD + cis-3-Chloro-2-propene-1-ol <=> NADH + H+ + cis-3-Chloroallyl aldehyde in the cytosol. cis-3-Chloro-2-propene-1-ol:NAD+ oxidoreductase (EC 1.1.1.1), encoded by (PCC7424_3674) and (PCC7424_5216).
Subsystem: Chloroalkane and chloroalkene degradation

- H2O + Dehydroascorbate <=> H+ + 2,3-Dioxo-L-gulonate in the cytosol. L-Dehydroascorbate lactonohydrolase (EC 3.1.1.17), encoded by PCC7424_0063.
- H2O + L-Gulonolactone => H+ + Gulonate in the cytosol. L-Gulono-1,4-lactone lactonohydrolase (EC 3.1.1.17), encoded by PCC7424_0063.
Subsystem: Ascorbate and aldarate metabolism

- H2O + 2-Oxepanone => H+ + 6-Hydroxyhexanoate in the cytosol. epsilon-Caprolactone lactonohydrolase (EC 3.1.1.17), encoded by PCC7424_0063.
Subsystem: Caprolactam degradation

- H+ + ATP + CoA + Myristic acid => PPi + AMP + Myristoyl-CoA in the cytosol. fatty-acid--CoA ligase (tetradecanoate) (EC 6.2.1.3), encoded by PCC7424_0439 or PCC7424_0824 or PCC7424_2736 or PCC7424_4985 or PCC7424_5750 or PCC7424_5751 or PCC7424_5752 or PCC7424_5753 or PCC7424_5756 or PCC7424_5757 or PCC7424_5870 or PCC7424_5871 or PCC7424_5872.
- H+ + ATP + CoA + ocdca => PPi + AMP + strcoa in the cytosol. fatty-acid--CoA ligase (octadecanoate) (EC 6.2.1.3), encoded by PCC7424_0439 or PCC7424_0824 or PCC7424_2736 or PCC7424_4985 or PCC7424_5750 or PCC7424_5751 or PCC7424_5752 or PCC7424_5753 or PCC7424_5756 or PCC7424_5757 or PCC7424_5870 or PCC7424_5871 or PCC7424_5872.
Subsystem: long-chain fatty acid activation

- H+ + ATP + CoA + octanoate => PPi + AMP + Octanoyl-CoA in the cytosol. fatty-acid--CoA ligase (octanoate), peroxisomal (EC 6.2.1.3), encoded by PCC7424_0439 or PCC7424_0824 or PCC7424_2736 or PCC7424_4985 or PCC7424_5750 or PCC7424_5751 or PCC7424_5752 or PCC7424_5753 or PCC7424_5756 or PCC7424_5757 or PCC7424_5870 or PCC7424_5871 or PCC7424_5872.
Subsystem: octane oxidation

- H+ + ATP + CoA + ddca => PPi + AMP + Lauroyl-CoA in the cytosol. fatty-acid--CoA ligase (dodecanoate), peroxisomal (EC 6.2.1.3), encoded by PCC7424_0439 or PCC7424_0824 or PCC7424_2736 or PCC7424_4985 or PCC7424_5750 or PCC7424_5751 or PCC7424_5752 or PCC7424_5753 or PCC7424_5756 or PCC7424_5757 or PCC7424_5870 or PCC7424_5871 or PCC7424_5872.
Subsystem: superpathway of fatty acid biosynthesis II (plant)

- H+ + ATP + CoA + Decanoate => PPi + AMP + Decanoyl-CoA in the cytosol. fatty-acid--CoA ligase (decanoate), peroxisomal (EC 6.2.1.3), encoded by PCC7424_0439 or PCC7424_0824 or PCC7424_2736 or PCC7424_4985 or PCC7424_5750 or PCC7424_5751 or PCC7424_5752 or PCC7424_5753 or PCC7424_5756 or PCC7424_5757 or PCC7424_5870 or PCC7424_5871 or PCC7424_5872.
Subsystem: fatty acid salvage

- NAD + (R)-3-Hydroxybutanoate <=> NADH + H+ + Acetoacetate in the cytosol. (R)-3-Hydroxybutanoate:NAD+ oxidoreductase (EC 1.1.1.30), encoded by PCC7424_0442.
Subsystem: Synthesis and degradation of ketone bodies

- H2O + Penam => H+ + Penicilloic acid in the cytosol. Penicillin hydrolase (EC 3.5.2.6), encoded by PCC7424_0491 or PCC7424_1311.
Subsystem: Penicillin and cephalosporin biosynthesis

- H2O + Inositol 4-phosphate => H+ + Phosphate + L-Inositol in the cytosol. myo-Inositol 4-phosphate phosphahydrolase (EC 3.1.3.25), encoded by PCC7424_0511.
- H2O + Inositol 1-phosphate <=> H+ + Phosphate + L-Inositol in the cytosol. myo-Inositol 1-phosphate phosphahydrolase (EC 3.1.3.25), encoded by PCC7424_0511.
Subsystem: Inositol phosphate metabolism

- H2O + Estrone 3-sulfate => H+ + Sulfate + Estrone in the cytosol. Estrone 3-sulfate sulfohydrolase (EC 3.1.6.1), encoded by PCC7424_1202 or PCC7424_3832.
Subsystem: Steroid hormone biosynthesis

- Ribose 1-phosphate + 5-FU <=> H+ + Phosphate + 5-Fluorouridine in the cytosol. 5-fluorouridine:phosphate alpha-D-ribosyltransferase (EC 2.4.2.3), encoded by PCC7424_1216.
- NH3 + Doxifluridine => H2O + H+ + 5'-Deoxy-5-fluorocytidine in the cytosol. 5'-deoxy-5-fluorocytidine aminohydrolase (EC 3.5.4.5), encoded by PCC7424_2761.
Subsystem: Drug metabolism - other enzymes

- H2O + ATP + Selenide <=> 2 H+ + AMP + Phosphate + Selenophosphate in the cytosol. ATP:selenide, water phosphotransferase (EC 2.7.9.3), encoded by PCC7424_1776.
Subsystem: Selenocompound metabolism

- H2O + GM1 => Galactose + GM2 in the cytosol. D-Galactosyl-N-acetyl-D-galactosaminyl-(N-acetylneuraminyl)-D- (EC 3.2.1.23), encoded by PCC7424_4426.
- H2O + GM2 => N-Acetyl-D-chondrosamine + GM3 in the cytosol. N-Acetyl-D-galactosaminyl-(N-acetylneuraminyl)-D-galactosyl-D- (EC 3.2.1.52), encoded by PCC7424_1868.
Subsystem: Glycosphingolipid biosynthesis - ganglio series

- UDP-N-acetyl-D-mannosamine + Undecaprenyl diphospho N-acetyl-glucosamine <=> UDP + N-Acetyl-beta-D-mannosaminyl-1,4-N-acetyl-D- glucosaminyldiphosphoundecaprenol in the cytosol. UDP-N-acetyl-D-mannosamine:N-acetyl-beta-D- (EC 2.4.1.187), encoded by PCC7424_1891.
Subsystem: poly(ribitol phosphate) wall teichoic acid biosynthesis I (B. subtilis)

- GDP-mannose + Dolichyl phosphate <=> GDP + Dolichyl phosphate D-mannose in the cytosol. GDPmannose:dolichyl-phosphate O-beta-D-mannosyltransferase (EC 2.4.1.83), encoded by PCC7424_1911.
Subsystem: N-Glycan biosynthesis

- UDP-galactose + Undecaprenylphosphate <=> UMP + alpha-D-Galactosyl-diphosphoundecaprenol in the cytosol. UDP galactose:undecaprenyl-phosphate galactose phosphotransferase (EC 2.7.8.6), encoded by PCC7424_2078 or PCC7424_3394 or PCC7424_4578.
Subsystem: succinoglycan biosynthesis

- NADP + Tetrahydropteridine => H+ + NADPH + Dihydropteridine in the cytosol. 5,6,7,8-tetrahydropteridine:NADPH+ oxidoreductase (EC 1.5.1.34), encoded by PCC7424_2969.
- NAD + Tetrahydropteridine => NADH + H+ + Dihydropteridine in the cytosol. 5,6,7,8-tetrahydropteridine:NADH+ oxidoreductase (EC 1.5.1.34), encoded by PCC7424_2969.
Subsystem: tetrahydropteridine recycling

- 2 H+ + 2 NADPH + 6-Pyruvoyltetrahydropterin => 2 NADP + Tetrahydrobiopterin in the cytosol. rxn11742 (EC 1.1.1.153), encoded by PCC7424_3351.
Subsystem: erythro-tetrahydrobiopterin biosynthesis I

- H+ + NADPH + FMN => NADP + FMNH2 in the cytosol. FMNH2:NADP+ oxidoreductase (EC 1.5.1.29), encoded by PCC7424_3596.
- NADH + H+ + FMN => NAD + FMNH2 in the cytosol. FMNH2:NAD+ oxidoreductase (EC 1.5.1.29), encoded by PCC7424_3596.
Subsystem: Butirosin and neomycin biosynthesis

- NADP + 2-Dehydro-D-gluconate <=> H+ + NADPH + 2,5-diketo-D-gluconate in the cytosol. 2-dehydro-D-gluconate:NADP+ 2-oxidoreductase (EC 1.1.1.274), encoded by PCC7424_4115.
- NADP + L-Sorbosonate <=> H+ + NADPH + 2,5-diketo-D-gluconate in the cytosol. 2-dehydro-L-idonate:NADP+ 5-oxidoreductase (EC 1.1.1.274), encoded by PCC7424_4115.
Subsystem: ketogluconate metabolism

- H2O + 3-Ketolactose => beta-D-Glucose + 3-Keto-beta-D-galactose in the cytosol. 3-Ketolactose galactohydrolase (EC 3.2.1.23), encoded by PCC7424_4426.
Subsystem: lactose degradation II

- Phosphoenolpyruvate + Glycerone => Pyruvate + Glycerone-phosphate in the cytosol. Phosphoenolpyruvate:glycerone phosphotransferase (EC 2.7.1.121), encoded by (PCC7424_4780) and (PCC7424_4921) and (PCC7424_4782).
Subsystem: glycerol degradation V

- NADP + Hg <=> H+ + NADPH + Hg2+ in the cytosol. Hg:NADP+ oxidoreductase (EC 1.16.1.1), encoded by PCC7424_4940.
Subsystem: phenylmercury acetate degradation

- S-Adenosyl-L-methionine + 5-Hydroxyferuloyl-CoA <=> H+ + S-Adenosyl-homocysteine + Sinapoyl-CoA in the cytosol. S-adenosyl-L-methionine:caffeoyl-CoA 3-O-methyltransferase (EC 2.1.1.104), encoded by PCC7424_4982.
Subsystem: Phenylpropanoid biosynthesis

- NAD + Cholate <=> NADH + H+ + 3alpha,12alpha-Dihydroxy-7-oxo-5beta-cholanate in the cytosol. 3alpha,7alpha,12alpha-Trihydroxy-5beta-cholanate:NAD+ (EC 1.1.1.159), encoded by PCC7424_0224.
Subsystem: glycocholate metabolism (bacteria)

- N2 [extracellular] <=> N2 [periplasm]. Nitrogen transport via diffusion (extracellular to periplasm), no gene assigned.
Subsystem: Transport, Outer Membrane

- L-Alanine [extracellular] <=> L-Alanine [periplasm]. L-alanine transport via diffusion (extracellular to periplasm), no gene assigned.
- L-Aspartate [extracellular] <=> L-Aspartate [periplasm]. L-aspartate transport via diffusion (extracellular to periplasm), no gene assigned.
Subsystem: C4 photosynthetic carbon assimilation cycle, NAD-ME type

- Glycerol [extracellular] <=> Glycerol [periplasm]. glycerol transport via diffusion (extracellular to periplasm), no gene assigned.
- Glycerol [cytosol] <=> Glycerol [periplasm]. glycerol transport via diffusion reversible, no gene assigned.
Subsystem: glycerol degradation I

- O2 [periplasm] <=> O2 [cytosol]. O2 transport via diffusion, no gene assigned.
Subsystem: Inorganic Ion Transport and Metabolism

- H2S [periplasm] => H2S [cytosol]. H2S transport via diffusion, no gene assigned.
Subsystem: Transport, periplasmatic

- 2-Oxoglutarate + H+ => CO2 + 4-Oxobutanoate in the cytosol. 2-Oxoglutarate carboxy-lyase (EC 4.1.1.71), encoded by PCC7424_0688.
Subsystem: TCA cycle IV (2-oxoglutarate decarboxylase)